A KEGG organism pathway
Organism: Pseudomonas lijiangensis (Prokaryotes > Bacteria > other Gammaproteobacteria > Pseudomonas)
Projected from a reference pathway through KEGG orthologs, so not all of it need apply to this organism.

## Reaction sequence 1
1) Nitrate => Nitrite. Nitrite + Acceptor + H2O <=> Nitrate + Reduced acceptor (R00798, EC 1.7.99.-). Catalysed by assimilatory nitrate reductase catalytic subunit: KQP88_14110.
2) Nitrite => Ammonia. Ammonia + 3 NAD+ + 2 H2O <=> Nitrite + 3 NADH + 3 H+ (R00787, EC 1.7.1.15). Catalysed by nitrite reductase (NADH) large subunit: nirB (KQP88_09720), KQP88_14105; nitrite reductase (NADH) small subunit: nirD (KQP88_09715).

The pathway described above: Nitrogen cycle - Pseudomonas lijiangensis
KEGG pathway plij01310
Class: Pathway map
